EMBL GEMs Solobacterium moorei DSM 22971: 4 hydroxyphenylacetate catabolism
Organism: Solobacterium moorei DSM 22971
7 reactions and 3 genes.
The model file names no subsystems; reactions are grouped by the subsystem or pathway that their identifiers have in BiGG, VMH, KEGG or MetaCyc, so a group may be only a fragment of its pathway.

1. 4 hydroxyphenylacetate 3 monooxygenase nadh (HPA3MO), EC 1.14.14.9
   H+ + NADH + O2 + 4-Hydroxyphenylacetate → H2O + NAD+ + 3-4-Dihydroxyphenylacetate  (cytosol)

2. 3 4 dihydroxyphenylacetate 2 3 dioxygenase (DHPDO), EC 1.13.11.15
   O2 + 3-4-Dihydroxyphenylacetate → H+ + 2-Hydroxy-5-carboxymethylmuconate-Semialdehyde  (cytosol)

3. 4 carboxy 2 hydroxymuconate 6 semialdehyde dehydrogenase (CMCMSAD), EC 1.2.1.60
   H2O + NAD+ + 2-Hydroxy-5-carboxymethylmuconate-Semialdehyde → 2 H+ + NADH + 5-Carboxymethyl-2-hydroxymuconate  (cytosol)
   Genes: RGT18_RS05185

4. 5 carboxymethyl 2 hydroxymuconate delta isomerase (CMHMI), EC 5.3.3.10
   5-Carboxymethyl-2-hydroxymuconate → 5-Carboxy-2-oxohept-3-enedioate  (cytosol)

5. 5 carboxy 2 oxohept 3 enedioate decarboxylation (OPTCCL)
   H+ + 5-Carboxy-2-oxohept-3-enedioate → CO2 + 2-Hydroxyhepta-2-4-dienedioate  (cytosol)

6. 2hh24dd hydratase (2HH24DDH)
   H2O + 2-Hydroxyhepta-2-4-dienedioate → 4-Hydroxy-2-ketopimelate  (cytosol)
   Genes: RGT18_RS01350

7. 4h2kpi Lyase (4H2KPILY), EC 4.1.2.52
   4-Hydroxy-2-ketopimelate → Pyruvate + Succinic semialdehyde  (cytosol)
   Genes: RGT18_RS09735